ethylmalonyl-CoA pathway in an organism or community that the file does not name
Subsystem of akk_GCF_023516715.1 (Zhangjyfree/fast-mic-manuscript), a genome-scale metabolic model of an organism or community that the file does not name. It holds 11 reactions and 3 genes.

1. (S)-Malate:CoA ligase (ADP-forming) (rxn00934_c0), EC 6.2.1.9
   ATP + CoA + L-Malate => Phosphate + ADP + Malyl-CoA  (cytosol)
   Genes: NZ_JAMGSI010000001_1_550 and NZ_JAMGSI010000001_1_551

2. Methylmalonyl-CoA epimerase (rxn01996_c0), EC 5.1.99.1
   L-methylmalonyl-CoA <=> D-methylmalonyl-CoA  (cytosol)

3. (3R)-3-Hydroxyacyl-CoA:NADP+ oxidoreductase (rxn06038_c0), EC 1.1.1.36
   NADP + (R)-3-Hydroxyacyl-CoA <=> H+ + NADPH + 3-Oxoacyl-CoA  (cytosol)
   Genes: NZ_JAMGSI010000002_1_277

4. 3_Hydroxybutyryl_CoA_reductase (rxn11381_c0), EC 1.1.1.36
   NAD + M_3_Hydroxybutyryl_CoA <=> 2 H+ + NADH + Acetoacetyl-CoA  (cytosol)
   Genes: NZ_JAMGSI010000002_1_277

5. (R)-3-Hydroxybutanoyl-CoA:NADP+ oxidoreductase (rxn01453_c0), EC 1.1.1.36
   H+ + NADPH + Acetoacetyl-CoA => NADP + (R)-3-Hydroxybutanoyl-CoA  (cytosol)
   Genes: NZ_JAMGSI010000002_1_277

6. (S)-3-Hydroxybutanoyl-CoA:NADP+ oxidoreductase (rxn03861_c0), EC 1.1.1.36
   2 H+ + NADPH + Acetoacetyl-CoA => NADP + 3-Hydroxybutanoyl-CoA  (cytosol)
   Genes: NZ_JAMGSI010000002_1_277

7. (3R)-3-Hydroxyacyl-CoA:NADP+ oxidoreductase (rxn12767_c0), EC 1.1.1.36
   H+ + NADPH + 3-Oxodecanoyl-CoA <=> NADP + (R)-Hydroxydecanoyl-CoA  (cytosol)
   Genes: NZ_JAMGSI010000002_1_277

8. (R)-Hydroxyacyl-CoA:NADP oxidoreductase (rxn12768_c0), EC 1.1.1.36
   H+ + NADPH + 3-Oxododecanoyl-CoA <=> NADP + (R)-3-Hydroxydodecanoyl-CoA  (cytosol)
   Genes: NZ_JAMGSI010000002_1_277

9. (3R)-3-Hydroxyacyl-CoA:NADP+ oxidoreductase (rxn12769_c0), EC 1.1.1.36
   H+ + NADPH + 3-Oxotetradecanoyl-CoA <=> NADP + (R)-3-hydroxytetradecanoyl-coa  (cytosol)
   Genes: NZ_JAMGSI010000002_1_277

10. (3R)-3-Hydroxyacyl-CoA:NADP+ oxidoreductase (rxn12770_c0), EC 1.1.1.36
   H+ + NADPH + 3-Oxohexanoyl-CoA <=> NADP + (R)-Hydroxyhexanoyl-CoA  (cytosol)
   Genes: NZ_JAMGSI010000002_1_277

11. (3R)-3-Hydroxyacyl-CoA:NADP+ oxidoreductase (rxn12771_c0), EC 1.1.1.36
   H+ + NADPH + 3-Oxooctanoyl-CoA <=> NADP + (R)-Hydroxyoctanoyl-CoA  (cytosol)
   Genes: NZ_JAMGSI010000002_1_277

Genes: NZ_JAMGSI010000001_1_550, NZ_JAMGSI010000001_1_551, NZ_JAMGSI010000002_1_277